Organism: Mus musculus
Category: Metabolic
Propagated by homology from PW036763

Reactions:
1. NADH + Dihydroxyacetone phosphate + Hydrogen Ion => NAD + Glycerol 3-phosphate; catalyst: Glycerol-3-phosphate dehydrogenase [NAD(+)], cytoplasmic (Gpd1)
2. Heneicosanoyl-CoA + Glycerol 3-phosphate => Coenzyme A + LPA(21:0/0:0); catalyst: Glycerol-3-phosphate acyltransferase 1, mitochondrial (Gpam)
3. Transport: LPA(21:0/0:0) [Mitochondrial Outer Membrane] => LPA(21:0/0:0) [Endoplasmic Reticulum Membrane]
4. LPA(21:0/0:0) + Isooctadecanoyl-CoA => Coenzyme A + PA(21:0/i-18:0); catalyst: 1-acyl-sn-glycerol-3-phosphate acyltransferase beta (Agpat2)
5. Water + PA(21:0/i-18:0) => DG(21:0/i-18:0/0:0) + Phosphate; catalyst: Phosphatidate phosphatase LPIN1 (Lpin1)
6. DG(21:0/i-18:0/0:0) + Isononadecanoyl-CoA => Coenzyme A + TG(21:0/i-18:0/i-19:0); catalyst: Diacylglycerol O-acyltransferase 1 (Dgat1)

Linked pathways:
Glycolysis via Dihydroxyacetone phosphate

Proteins:
Diacylglycerol O-acyltransferase 1 (Dgat1, Q9Z2A7); Glycerol-3-phosphate acyltransferase 1, mitochondrial (Gpam, Q61586); Phosphatidate phosphatase LPIN1 (Lpin1, Q91ZP3); 1-acyl-sn-glycerol-3-phosphate acyltransferase beta (Agpat2, Q8K3K7); Glycerol-3-phosphate dehydrogenase [NAD(+)], cytoplasmic (Gpd1, P13707)

Metabolites:
Coenzyme A; DG(21:0/i-18:0/0:0); Dihydroxyacetone phosphate; Glycerol 3-phosphate; Heneicosanoyl-CoA; Hydrogen Ion; Isononadecanoyl-CoA; Isooctadecanoyl-CoA; LPA(21:0/0:0); NAD; NADH; PA(21:0/i-18:0); Phosphate; TG(21:0/i-18:0/i-19:0); Water

Description:
A triglyceride (TG, triacylglycerol, TAG, or triacylglyceride) is an ester derived from glycerol and three fatty acids. Triglycerides are the main constituents of body fat in humans and other animals, as well as vegetable fat. They are also present in the blood to enable the bidirectional transference of adipose fat and blood glucose from the liver, and are a major component of human skin oils (Wikipedia). De novo biosynthesis of triglycerides is also known as the phosphatidic acid pathway, and it is mainly associated with the liver and adipose tissue. All membrane-localized enzymes are coloured dark green in the image. First, dihydroxyacetone phosphate (or glycerone phosphate) from glycolysis is used by the cytosolic enzyme glycerol-3-phosphate dehydrogenase [NAD(+)] to synthesize sn-glycerol 3-phosphate. Second, the mitochondrial outer membrane enzyme glycerol-3-phosphate acyltransferase esterifies an acyl-group to the sn-1 position of sn-glycerol 3-phosphate to form 1-acyl-sn-glycerol 3-phosphate (lysophosphatidic acid or LPA). The next three steps are localized to the endoplasmic reticulum membrane. The enzyme 1-acyl-sn-glycerol-3-phosphate acyltransferase converts LPA into phosphatidic acid (1,2-diacyl-sn-glycerol 3-phosphate) by esterifying an acyl-group to the sn-2 position of the glycerol backbone. Next, magnesium-dependent phosphatidate phosphatase catalyzes the conversion of phosphatidic acid into diacylglycerol. Last, the enzyme diacylglycerol O-acyltransferase synthesizes triacylglycerol from diacylglycerol and a fatty acyl-CoA.

References:
PMID 8944226

Pathway: De Novo Triacylglycerol Biosynthesis TG(21:0/i-18:0/i-19:0) (SMP0102428, PW103468)